Glutathione metabolism in Oxalobacter formigenes OXCC13
Subsystem of AGORA 1.03 Oxalobacter formigenes OXCC13, a genome-scale metabolic model of Oxalobacter formigenes OXCC13. It holds 5 reactions and 6 genes.

1. (5-Glutamyl)-peptide:amino-acid 5-glutamyltransferase (5GLUP5T1)
   L-3-Cyanoalanine + L-glutamate(1-) + proton <-> gamma-Glutamyl-beta-cyanoalanine + Water  (cytosol)
   Genes: 556269.4.peg.548

2. (5-Glutamyl)-peptide:amino-acid 5-glutamyltransferase (5GLUP5T2)
   L-3-Cyanoalanine + L-glutamate(1-) + 2 proton -> gamma-Glutamyl-3-aminopropiononitrile + carbon dioxide + Water  (cytosol)
   Genes: 556269.4.peg.548

3. Alanyl Aminopeptidase (Cys-Gly) (AMPTASECG), EC 3.4.11.1, 3.4.11.2, 3.4.11.23
   L-cysteinylglycine + Water -> L-cysteine + Glycine  (cytosol)
   Genes: 556269.4.peg.1244 or 556269.4.peg.1377 or 556269.4.peg.1549 or 556269.4.peg.319

4. Glutathione Synthetase (GTHS), EC 6.3.2.3
   ATP + gamma-L-Glutamyl-L-cysteine + Glycine -> ADP + Reduced glutathione + proton + hydrogenphosphate  (cytosol)
   Genes: 556269.4.peg.834

5. Gamma-glutamyltransferase (GGTA)
   L-cysteinylglycine + L-glutamate(1-) -> Reduced glutathione + Water  (cytosol)
   Genes: 556269.4.peg.548